Isoquinoline alkaloid biosynthesis in Bacillus cereus HuA2 4
Subsystem of AGORA2 Bacillus cereus HuA2 4, a genome-scale metabolic model of Bacillus cereus HuA2 4, version 2.01. It holds 3 reactions and 4 genes.

- S-Adenosyl-L-methionine + Phospholipid olefinic fatty acid <=> S-Adenosyl-L-homocysteine + H+ + Phospholipid methylene fatty acid in the cytosol. S-Adenosyl-L-methionine:unsaturated-phospholipid methyltransferase, encoded by IG7_RS06830 or WP_002141031.1.
- Avermectin B2a aglycone + S-Adenosyl-L-methionine <=> S-Adenosyl-L-homocysteine + Avermectin A2a aglycone + H+ in the cytosol. S-Adenosyl-L-methionine: Avermectin B2a aglycone methyltransferase, encoded by WP_002140846.1 or IG7_RS05330.
- S-Adenosyl-L-methionine + Epinorgalanthamine <=> S-Adenosyl-L-homocysteine + Galanthamine + H+ in the cytosol. S-adenosyl-L-homocysteine:Norgalanthamine N-methyltransferase, encoded by WP_002140846.1 or IG7_RS05330.